One subsystem of Model Exported from COBRA Toolbox (emilpaulitz/PCM), a genome-scale metabolic model of an organism or community that the file does not name: 4 reactions and 6 genes.

1. palmitoyl-glycerolipid 3-E-desaturase, EC 1.14.19.43
   O2, oxygen [chloroplast] + 2 H+, proton [chloroplast] + 2 Reduced ferredoxin [chloroplast] + [GP0401] PG(18:1(9Z)/16:0), prokaryotic [chloroplastMembrane] -> 2 H2O, water [chloroplast] + 2 Oxidized ferredoxin [chloroplast] + [GP0401] PG(18:1(9Z)/16:1(3E)), prokaryotic [chloroplastMembrane]
   Genes: ATBur_0_2G22400 or ATBur_0_4G34170

2. phosphatidylglycerol-phosphate phosphatase, EC 3.1.3.27
   H2O, water [chloroplast] + [GP0501] PGP(18:1(9Z)/16:0), prokaryotic [chloroplastMembrane] -> Orthophosphate [chloroplast] + [GP0401] PG(18:1(9Z)/16:0), prokaryotic [chloroplastMembrane]
   Genes: ATBur_0_3G53800

3. omega-6 fatty acid desaturase, chloroplastic, EC 1.14.19.23
   O2, oxygen [chloroplast] + 2 H+, proton [chloroplast] + 2 Reduced ferredoxin [chloroplast] + [GP0401] PG(18:1(9Z)/16:1(3E)), prokaryotic [chloroplastMembrane] -> 2 H2O, water [chloroplast] + 2 Oxidized ferredoxin [chloroplast] + [GP0401] PG(18:2(9Z,12Z)/16:1(3E)), prokaryotic [chloroplastMembrane]
   Genes: ATBur_0_4G38080

4. sn-2 acyl-lipid omega-3 desaturase, chloroplastic, EC 1.14.19.35
   O2, oxygen [chloroplast] + 2 H+, proton [chloroplast] + 2 Reduced ferredoxin [chloroplast] + [GP0401] PG(18:2(9Z,12Z)/16:1(3E)), prokaryotic [chloroplastMembrane] -> 2 H2O, water [chloroplast] + 2 Oxidized ferredoxin [chloroplast] + [GP0401] PG(18:3(9Z,12Z,15Z)/16:1(3E)), prokaryotic [chloroplastMembrane]
   Genes: ATBur_0_3G20070 or ATBur_0_5G14420
   Evidence: PMID 15545277

Subsystem: phosphatidylglycerol synthesis, chloroplast